Exchange and demand reactions in an organism or community that the file does not name
Subsystem of GCF_964246375.1 (pascalaldo/bigg_models_data), a genome-scale metabolic model of an organism or community that the file does not name. It holds 3 reactions.

Boundary reactions, extracellular space, both ways: 5-Dehydro-D-gluconate; Propanoyl phosphate.
Boundary reactions, cytosol, leaves the system: Siroheme.